(8E,10E)-dodeca-8,10-dienol biosynthesis in an organism or community that the file does not name
Subsystem of Automatic model generated with PRIAM (SantosRAC/UNICAMP_RACSMaster), a genome-scale metabolic model of an organism or community that the file does not name. It holds 3 reactions and 10 genes.
The model file names no subsystems; reactions are grouped by the subsystem or pathway that their identifiers have in BiGG, VMH, KEGG or MetaCyc, so a group may be only a fragment of its pathway.

reaction | equation | compartment | EC | gene rule | PMID
RXN-14131 | Tetradecanoyl-CoA + FAD + H+ => trans-Tetradec-2-enoyl-CoA + FADH2 | UNK_COMP | - | evm_model_KI545851_1_134 or evm_model_KI545873_1_676 | -
(S)-3-Hydroxyhexadecanoyl-CoA:NAD+ oxidoreductase | (S)-3-Hydroxyhexadecanoyl-CoA + NAD+ <=> 3-Oxopalmitoyl-CoA + NADH + H+ | UNK_COMP | - | evm_model_KI545894_1_77 or evm_model_KI545851_1_163 or evm_model_KI545893_1_113 or evm_model_KI545873_1_321 | -
Lauroyl-CoA:acetyl-CoA C-acyltransferase | Lauroyl-CoA + Acetyl-CoA <=> 3-Oxotetradecanoyl-CoA + CoA | UNK_COMP | - | evm_model_KI545873_1_331 or evm_model_KI545891_1_86 or evm_model_KI545893_1_89 or evm_model_KI545862_1_401 | -

Genes: evm_model_KI545851_1_134, evm_model_KI545873_1_676, evm_model_KI545894_1_77, evm_model_KI545851_1_163, evm_model_KI545893_1_113, evm_model_KI545873_1_321, evm_model_KI545873_1_331, evm_model_KI545891_1_86, evm_model_KI545893_1_89, evm_model_KI545862_1_401